1261064.4 (emmamglass/Gardnerella_Pangenome): Pentose phosphate pathway
Organism: Gardnerella vaginalis JCP8066
13 reactions and 17 genes.
The model file names no subsystems; reactions are grouped by the subsystem or pathway that their identifiers have in BiGG, VMH, KEGG or MetaCyc, so a group may be only a fragment of its pathway.
The model names genes by KEGG entries, such as stur:STURON_00823. These are probably homologs, not this organism's own genes.

1. Phosphoglucomutase, EC 5.4.2.2, 5.4.2.7
   Ribose 1-phosphate <-> alpha-D-Ribose 5-phosphate  (cytosol)
   Genes: stur:STURON_00823 or gva:HMPREF0424_0298

2. Transketolase, EC 2.2.1.1
   D-Xylulose5-phosphate + alpha-D-Ribose 5-phosphate <-> Sedoheptulose7-phosphate + Glyceraldehyde3-phosphate  (cytosol)
   Genes: gva:HMPREF0424_0902 or apv:Apar_0129

3. D-Fructose 6-phosphate:D-glyceraldehyde-3-phosphate glycolaldehyde transferase, EC 2.2.1.1
   D-Xylulose5-phosphate + D-Erythrose4-phosphate <-> 6-O-phosphonato-beta-D-fructofuranose + Glyceraldehyde3-phosphate  (cytosol)
   Genes: gva:HMPREF0424_0902 or apv:Apar_0129

4. Transaldolase, EC 2.2.1.2
   Glyceraldehyde3-phosphate + Sedoheptulose7-phosphate <-> D-fructose-6-phosphate + D-Erythrose4-phosphate  (cytosol)
   Genes: gvg:HMPREF0421_20790

5. Ribokinase, EC 2.7.1.15
   ATP + D-Ribose <-> ADP + H+ + ribose-5-phosphate  (cytosol)
   Genes: gvh:HMPREF9231_0377 or hbo:Hbor_09670 or acac:EYQ97_09265

6. 5-phosphoribose pyrophosphorylase, EC 2.7.6.1
   ribose-5-phosphate + ATP <-> PRPP + AMP + H+  (cytosol)
   Genes: gvh:HMPREF9231_0378 or gvh:HMPREF9231_0708

7. 5-phosphoribose isomerase, EC 5.3.1.6
   ribose-5-phosphate <-> D-Ribulose5-phosphate  (cytosol)
   Genes: gvh:HMPREF9231_1170

8. Phosphogluconate Dehydrogenase (Decarboxylating), EC 1.1.1.351, 1.1.1.44
   6-Phospho-D-gluconate + NADP <-> NADPH + CO2 + D-Ribulose5-phosphate  (cytosol)
   Genes: snu:SPNA45_01674 or gvg:HMPREF0421_21329

9. Erythrose-4-Phosphate Epimerase, EC 5.1.3.1
   D-Ribulose5-phosphate <-> D-Xylulose5-phosphate  (cytosol)
   Genes: gvh:HMPREF9231_0758

10. D-Xylulose 5-Phosphate D-Glyceraldehyde-3-Phosphate-Lyase (Adding Phosphate; Acetyl-Phosphate-Forming), EC 4.1.2.22, 4.1.2.9
   Phosphate + D-Xylulose5-phosphate -> H2O + Glyceraldehyde3-phosphate + Acetylphosphate  (cytosol)
   Genes: gva:HMPREF0424_0625

11. Deoxyribokinase, EC 2.7.1.15
   deoxyribose-5-phosphate + ADP + H+ <-> Thyminose + ATP  (cytosol)
   Genes: gvh:HMPREF9231_0377 or hbo:Hbor_09670 or acac:EYQ97_09265

12. 6-phosphoglucose dehydrogenase, EC 1.1.1.49
   NADP + beta-D-Glucose 6-phosphate <-> NADPH + H+ + 6-phospho-D-glucono-1-5-lactone  (cytosol)
   Genes: gvg:HMPREF0421_21326

13. 6-Phosphogluconolactonase, EC 3.1.1.31
   6-phospho-D-glucono-1-5-lactone + H2O <-> H+ + 6-Phospho-D-gluconate  (cytosol)
   Genes: gvg:HMPREF0421_21328

Genes: stur:STURON_00823, gva:HMPREF0424_0298, gvh:HMPREF9231_0378, gvh:HMPREF9231_0708, gvh:HMPREF9231_0377, hbo:Hbor_09670, acac:EYQ97_09265, gva:HMPREF0424_0902, apv:Apar_0129, snu:SPNA45_01674, gvg:HMPREF0421_21329, gvg:HMPREF0421_20790, gvh:HMPREF9231_1170, gvg:HMPREF0421_21328, gva:HMPREF0424_0625, gvh:HMPREF9231_0758, gvg:HMPREF0421_21326